De Novo Triacylglycerol Biosynthesis TG(22:0/18:1(11Z)/18:2(9Z,12Z)) (PW171207)

Organism: Rattus norvegicus
Category: Metabolic
Propagated by homology from PW020561

Summary:
A triglyceride (TG, triacylglycerol, TAG, or triacylglyceride) is an ester derived from glycerol and three fatty acids. Triglycerides are the main constituents of body fat in humans and other animals, as well as vegetable fat. They are also present in the blood to enable the bidirectional transference of adipose fat and blood glucose from the liver, and are a major component of human skin oils. (Wikipedia) De novo biosynthesis of triglycerides is also known as the phosphatidic acid pathway, and it is mainly associated with the liver and adipose tissue. All membrane-localized enzymes are coloured dark green in the image. First, dihydroxyacetone phosphate (or glycerone phosphate) from glycolysis is used by the cytosolic enzyme glycerol-3-phosphate dehydrogenase [NAD(+)] to synthesize sn-glycerol 3-phosphate. Second, the mitochondrial outer membrane enzyme glycerol-3-phosphate acyltransferase esterifies an acyl-group to the sn-1 position of sn-glycerol 3-phosphate to form 1-acyl-sn-glycerol 3-phosphate (lysophosphatidic acid or LPA). The next three steps are localized to the endoplasmic reticulum membrane. The enzyme 1-acyl-sn-glycerol-3-phosphate acyltransferase converts LPA into phosphatidic acid (1,2-diacyl-sn-glycerol 3-phosphate) by esterifying an acyl-group to the sn-2 position of the glycerol backbone. Next, magnesium-dependent phosphatidate phosphatase catalyzes the conversion of phosphatidic acid into diacylglycerol. Last, the enzyme diacylglycerol O-acyltransferase synthesizes triacylglycerol from diacylglycerol and a fatty acyl-CoA.

Proteins:
Glycerol-3-phosphate dehydrogenase [NAD(+)], cytoplasmic (Gpd1, Q5I0F4)

Metabolites:
cis-Vaccenoyl-CoA; Coenzyme A; DG(22:0/18:1(11Z)/0:0); Dihydroxyacetone phosphate; Docosanoyl-CoA; Glycerol 3-phosphate; Hydrogen Ion; Linoleoyl-CoA; LysoPA(22:0/0:0); NAD; NADH; PA(22:0/18:1(11Z)); Phosphate; TG(22:0/18:1(11Z)/18:2(9Z,12Z)); Water

Reactions among these elements:
1. Dihydroxyacetone phosphate + NADH => Glycerol 3-phosphate + NAD; catalyst: Glycerol-3-phosphate dehydrogenase [NAD(+)], cytoplasmic
2. Docosanoyl-CoA + Glycerol 3-phosphate => Coenzyme A + LysoPA(22:0/0:0); catalyst: Glycerol-3-phosphate acyltransferase (Gpat2)
3. LysoPA(22:0/0:0) + cis-Vaccenoyl-CoA => Coenzyme A + PA(22:0/18:1(11Z)); catalyst: 1-Acyl-sn-glycerol-3-phosphate acyltransferase
4. PA(22:0/18:1(11Z)) + Water => DG(22:0/18:1(11Z)/0:0) + Phosphate; catalyst: Phosphatidate phosphatase
5. DG(22:0/18:1(11Z)/0:0) + Linoleoyl-CoA => TG(22:0/18:1(11Z)/18:2(9Z,12Z)) + Coenzyme A; catalyst: Diacylglycerol O-acyltransferase